GintestinalisAssemblageEP15 (maureencarey/paradigm): tRNA charging
Organism: an organism or community that the file does not name
20 reactions and 21 genes.
The model file names no subsystems; reactions are grouped by the subsystem or pathway that their identifiers have in BiGG, VMH, KEGG or MetaCyc, so a group may be only a fragment of its pathway.

reaction | equation | compartment | EC | gene rule | PMID
Alanyl-tRNA synthetase | L-Alanine + ATP + TRNA(Ala) -> L-Alanyl-tRNA(Ala) + AMP + Diphosphate | cytosol | 6.1.1.7 | GLP15_1039-t26_1-p1 | -
Arginyl-tRNA synthetase | L-Arginine + ATP + TRNA(Arg) -> AMP + L-Arginyl-tRNA(Arg) + Diphosphate | cytosol | 6.1.1.19 | GLP15_1329-t26_1-p1 | -
Aspartyl-tRNA synthetase | L-Aspartate + ATP + TRNA(Asp) -> AMP + L-Aspartyl-tRNA(Asp) + Diphosphate | cytosol | 6.1.1.12, 6.1.1.23 | GLP15_4957-t26_1-p1 | -
Lysyl-tRNA synthetase | ATP + L-Lysine + TRNA(Lys) -> AMP + L-Lysine-tRNA (Lys) + Diphosphate | cytosol | 6.1.1.6 | GLP15_4346-t26_1-p1 | -
Valyl-tRNA synthetase | ATP + TRNA(Val) + L-Valine -> AMP + Diphosphate + L-Valyl-tRNA(Val) | cytosol | 6.1.1.9 | GLP15_756-t26_1-p1 | -
Phenylalanyl-tRNA synthetase | ATP + L-Phenylalanine + TRNA(Phe) -> AMP + L-Phenylalanyl-tRNA(Phe) + Diphosphate | cytosol | 6.1.1.20 | (GLP15_2948-t26_1-p1 and GLP15_3518-t26_1-p1) or GLP15_2948-t26_1-p1 | -
Cysteinyl-tRNA synthetase | ATP + L-Cysteine + TRNA(Cys) -> AMP + L-Cysteinyl-tRNA(Cys) + Diphosphate | cytosol | 6.1.1.15, 6.1.1.16 | GLP15_3124-t26_1-p1 | -
Leucyl-tRNA synthetase | ATP + L-Leucine + TRNA(Leu) -> AMP + L-Leucyl-tRNA(Leu) + Diphosphate | cytosol | 6.1.1.4 | GLP15_1807-t26_1-p1 | -
Methionyl-tRNA synthetase | ATP + L-Methionine + TRNA(Met) -> AMP + L-Methionyl-tRNA (Met) + Diphosphate | cytosol | 6.1.1.10 | GLP15_1813-t26_1-p1 | -
Threonyl-tRNA synthetase | ATP + L-Threonine + TRNA(Thr) -> AMP + Diphosphate + L-Threonyl-tRNA(Thr) | cytosol | 6.1.1.3 | GLP15_298-t26_1-p1 or GLP15_4761-t26_1-p1 | -
Tryptophanyl-tRNA synthetase | ATP + TRNA(Trp) + L-Tryptophan -> AMP + Diphosphate + L-Tryptophanyl-tRNA(Trp) | cytosol | 6.1.1.2 | GLP15_3359-t26_1-p1 | -
Asparaginyl-tRNA synthetase | L-Asparagine + ATP + TRNA Asn C10H17O10PR2 -> AMP + L-Asparaginyl-tRNA(Asn) + Diphosphate | cytosol | 6.1.1.22 | GLP15_1862-t26_1-p1 or GLP15_4957-t26_1-p1 | -
Glutaminyl-tRNA synthetase | ATP + L-Glutamine + TRNA(Gln) -> AMP + L-Glutaminyl-tRNA(Gln) + Diphosphate | cytosol | 6.1.1.18 | GLP15_2198-t26_1-p1 or GLP15_2618-t26_1-p1 | -
Glycyl-tRNA synthetase | ATP + Glycine + TRNA(Gly) -> AMP + Glycyl-tRNA(Gly) + Diphosphate | cytosol | 6.1.1.14 | GLP15_3956-t26_1-p1 | -
Histidyl-tRNA synthetase | ATP + L-Histidine + TRNA(His) -> AMP + L-Histidyl-tRNA(His) + Diphosphate | cytosol | 6.1.1.21 | GLP15_213-t26_1-p1 | -
Isoleucyl-tRNA synthetase | ATP + L-Isoleucine + TRNA(Ile) -> AMP + L-Isoleucyl-tRNA(Ile) + Diphosphate | cytosol | 6.1.1.5 | GLP15_3581-t26_1-p1 | -
Prolyl-tRNA synthetase | ATP + L-Proline + TRNA(Pro) -> AMP + Diphosphate + L-Prolyl-tRNA(Pro) | cytosol | 6.1.1.15 | GLP15_298-t26_1-p1 | -
Seryl-tRNA synthetase | ATP + L-Serine + TRNA(Ser) -> AMP + Diphosphate + L-Seryl-tRNA(Ser) | cytosol | 6.1.1.11 | GLP15_2091-t26_1-p1 | -
Tyrosyl-tRNA synthetase | ATP + TRNA(Tyr) + L-Tyrosine -> AMP + Diphosphate + L-Tyrosyl-tRNA(Tyr) | cytosol | 6.1.1.1 | GLP15_2965-t26_1-p1 or GLP15_3359-t26_1-p1 | -
Seryl-tRNA synthetase (selenocystein) | ATP + L-Serine + TRNA(SeCys) -> AMP + Diphosphate + L-Seryl-tRNA(Sec) | cytosol | 6.1.1.11 | - | -